Rhodanobacter (asaldivar93/cobra): Reactions with no subsystem (part 3 of 6)
Organism: an organism or community that the file does not name
1174 reactions and 2692 genes.

reaction | equation | compartment | EC | gene rule | PMID
_RXN_8979_Rher | (2S,3S)-2-hydroxybutane-1,2,3-tricarboxylic acid <=> H2O + (2E)-but-2-ene-1,2,3-tricarboxylic acid | cytosol | - | G-10386 | -
_RXN_8977_Rher | (2E)-but-2-ene-1,2,3-tricarboxylic acid => Cis-2-Methylaconitate | cytosol | - | G-10387 | -
_42199_RXN_Rher | Cis-2-Methylaconitate + H2O <=> (2S,3R)-3-Hydroxybutane-1,2,3-tricarboxylate | cytosol | - | G-10384 or G-10385 or EG12316 | -
_METHYLISOCITRATE_LYASE_RXN_Rher | (2S,3R)-3-Hydroxybutane-1,2,3-tricarboxylate <=> Succinate + Pyruvate | cytosol | - | G-507 or G-10392 or G6196 | -
_PYRUVATE_CARBOXYLASE_RXN_Rher | Pyruvate + Bicarbonate + ATP => PROTON cy + Oxaloacetate + ADP + Phosphate | cytosol | - | G-7701 or G-11109 or G-11110 or G-10390 or G-11108 or G-11107 or HS10697 | -
_ASPAMINOTRANS_RXN_Rher | Oxaloacetate + L-Glutamate <=> 1-deoxy-1-(N6-lysino)-D-fructose + 2-Oxoglutarate | cytosol | - | G-9576 or G-9912 or G-9913 or YLR027C or G-9927 or G-9928 or G-12236 or G-15379 or EG10096 | -
_BRANCHED_CHAINAMINOTRANSFERVAL_RXN_Rher | L-Glutamate + 3-Methyl-2-oxobutanoate <=> L-Valine + 2-Oxoglutarate | cytosol | - | G-9096 or YHR208W or G-9241 or EG10497 | -
_ORNITHINE_GLU_AMINOTRANSFERASE_RXN_Rher | Ornithine + 2-Oxoglutarate <=> L-Glutamate + L-Glutamate 5-semialdehyde | cytosol | - | G-277 or G-5882 or HS00832 or YLR438W or G-8985 or G-14643 or AT5G46180 | -
_RXN_12234_Rher | CPD-13162 + L-Glutamate => CPD-13163 + 2-Oxoglutarate | cytosol | - | G-12619 | -
_RXN_10814_Rher | 2-oxo-3-phenylpropanoate + L-Glutamate <=> L-Phenylalanine + 2-Oxoglutarate | cytosol | - | G-11507 or G-17922 or G-17921 or YGL202W or G-276 or G-272 or EG11040 or EG10096 or EG10497 | -
_GLUTAMATE_SYNTHASE_FERREDOXIN_RXN_Rher | 2-Oxoglutarate + L-Glutamine + 2 PROTON cy + 2 Reduced ferredoxin => 2 L-Glutamate + 2 Oxidized ferredoxin | cytosol | - | SYNPCC7942_0890 or AT5G04140 | -
_L_GLN_FRUCT_6_P_AMINOTRANS_RXN_Rher | Beta-D-Fructose 6-phosphate + L-Glutamine <=> D-Glucosamine 6-phosphate + L-Glutamate | cytosol | - | G-10016 or HS09974 or G-10018 or G-12599 or G-12600 or G-14914 or AT3G24090 or G-58748 or EG10382 | -
_54210_RXN_Rher | D-Glucosamine 6-phosphate <=> D-Glucosamine 1-phosphate | cytosol | - | EG11553 or G-58750 or G-12601 | -
_RXN_12231_Rher | PROTON cy + D-Glucosamine 1-phosphate + GTP <=> CPD-13160 + Diphosphate | cytosol | - | G-12602 | -
_RXN_12232_Rher | CPD-13160 + Acetyl-CoA <=> PROTON cy + CPD-13161 + Coenzyme A | cytosol | - | G-12615 | -
_RXN_12233_Rher | CPD-13161 => CPD-13162 + H2O | cytosol | - | G-12617 | -
_RXN_2401_Rher | Benzoyl-CoA + Nicotinamide adenine dinucleotide phosphate - reduced + PROTON cy + O2 <=> 2,3-epoxy-2,3-dihydrobenzoyl-CoA + Nicotinamide adenine dinucleotide phosphate + H2O | cytosol | - | G-2242 or G-2241 | -
_RXN_11054_Rher | 2,3-epoxy-2,3-dihydrobenzoyl-CoA + 2 H2O => 3'-phosphoadenosine 5'-{3-[(3R)-3-hydroxy-2,2-dimethyl-4-oxo-4-({3-[(2-{[(3Z)-6-oxohex-3-enoyl]sulfanyl}ethyl)amino]-3-oxopropyl}amino)butyl] dihydrogen diphosphate} + Formate + PROTON cy | cytosol | - | G-11804 | -
_RXN_11053_Rher | 3'-phosphoadenosine 5'-{3-[(3R)-3-hydroxy-2,2-dimethyl-4-oxo-4-({3-[(2-{[(3Z)-6-oxohex-3-enoyl]sulfanyl}ethyl)amino]-3-oxopropyl}amino)butyl] dihydrogen diphosphate} + Nicotinamide adenine dinucleotide phosphate + H2O => 3'-phosphoadenosine 5'-{3-[(3R)-4-({3-[(2-{[(3Z)-5-carboxypent-3-enoyl]sulfanyl}ethyl)amino]-3-oxopropyl}amino)-3-hydroxy-2,2-dimethyl-4-oxobutyl] dihydrogen diphosphate} + Nicotinamide adenine dinucleotide phosphate - reduced + 2 PROTON cy | cytosol | - | G-11807 | -
_RXN_2424_Rher | 3'-phosphoadenosine 5'-{3-[(3R)-4-({3-[(2-{[(3Z)-5-carboxypent-3-enoyl]sulfanyl}ethyl)amino]-3-oxopropyl}amino)-3-hydroxy-2,2-dimethyl-4-oxobutyl] dihydrogen diphosphate} <=> (E)-3,4-dehydroadipoyl-CoA | cytosol | - | - | -
_RXN_2425_Rher | (E)-3,4-dehydroadipoyl-CoA + H2O <=> (3S)-3-Hydroxyadipyl-CoA | cytosol | - | G-12264 | -
_RXN0_6512_Rher | 3-oxo-5,6-dehydrosuberyl-CoA + Coenzyme A <=> (E)-3,4-dehydroadipoyl-CoA + Acetyl-CoA | cytosol | - | G-12263 or HS00752 or YIL160C or G6718 | -
_RXN_7743_Rher | Acetyl-CoA + Pyruvate + H2O => PROTON cy + (2R)-2-Hydroxy-2-methylbutanedioate + Coenzyme A | cytosol | - | G-9230 or G-9235 | -
_R_2_METHYLMALATE_DEHYDRATASE_RXN_Rher | (2R)-2-Hydroxy-2-methylbutanedioate <=> Citraconate + H2O | cytosol | - | G-9233 or G-9232 or G-10404 or G-10403 | -
_RXN_7744_Rher | Citraconate + H2O <=> D-erythro-3-Methylmalate | cytosol | - | G-9233 or G-9232 or G-10404 or G-10403 | -
_RXN_7745_Rher | D-erythro-3-Methylmalate + Nicotinamide adenine dinucleotide => 2-Oxobutanoate + CO2 + Nicotinamide adenine dinucleotide - reduced | cytosol | - | G-9234 or G-10405 | -
_HYDROXYPYRUVATE_REDUCTASE_RXN_Rher | Hydroxypyruvate + Nicotinamide adenine dinucleotide - reduced + PROTON cy <=> (R)-Glycerate + Nicotinamide adenine dinucleotide | cytosol | - | G-2881 or G-3341 or HS06275 or AT1G12550 or AT1G79870 | -
_GKI_RXN_Rher | (R)-Glycerate + ATP => PROTON cy + D-Glycerate 2-phosphate + ADP | cytosol | - | G-80400 or G-3281 or G-11773 or G6283 or EG11175 | -
_GLYCERATE_DEHYDROGENASE_RXN_Rher | PROTON cy + Hydroxypyruvate + Nicotinamide adenine dinucleotide - reduced <=> (R)-Glycerate + Nicotinamide adenine dinucleotide | cytosol | - | AT1G68010 | -
_GLY3KIN_RXN_Rher | (R)-Glycerate + ATP => PROTON cy + 3-Phospho-D-glycerate + ADP | cytosol | - | AT1G80380 | - Closed in the default model.
_BM_Intracellular_Metabolites_Rher | 1e-06 D-Ribose 5-phosphate + 1e-06 1,6-di-O-phosphono-beta-D-fructofuranose + 3e-06 Beta-D-Fructose 6-phosphate + 3e-06 Glyceraldehyde 3-phosphate + 1.5e-07 6-Phospho-D-gluconate + 3e-09 2-Dehydro-3-deoxy-D-gluconate 6-phosphate + 6e-06 3-Phospho-D-glycerate + 5e-06 Phosphoenolpyruvate + 1.5e-05 Pyruvate + 1e-07 Acetyl-CoA + 2e-06 Succinate + 4e-06 L-Malate + 1e-06 Fumarate + 1e-06 Citrate + 1e-06 (R)-Glycerate + 2.9e-05 Diphosphate => Intracellular_Metabolites | cytosol | - | - | -
_DIAMINOPIMELATE_DEHYDROGENASE_RXN_Rher | (2S)-2-amino-6-oxoheptanedioic acid + Ammonia + Nicotinamide adenine dinucleotide phosphate - reduced + PROTON cy <=> Meso-2,6-Diaminoheptanedioate + Nicotinamide adenine dinucleotide phosphate + H2O | cytosol | - | G-5087 or G-5101 | -
_UDP_NACMURALGLDAPLIG_RXN_Rher | OJZCATPXPWFLHF-HPUCEMLMSA-N + Meso-2,6-Diaminoheptanedioate + ATP <=> PROTON cy + UDP-N-acetylmuramoyl-L-alanyl-D-gamma-glutamyl-meso-2,6-diaminopimelate + Phosphate + ADP | cytosol | - | G185E-6366 or EG10621 | -
_RXN_4821_Rher | PROTON cy + (2S)-2,3,4,5-tetrahydropyridine-2,6-dicarboxylate + H2O => (2S)-2-amino-6-oxoheptanedioic acid | cytosol | - | - | -
_4_HYDROXYBUTYRATE_DEHYDROGENASE_RXN_Rher | Succinic semialdehyde + Nicotinamide adenine dinucleotide - reduced + PROTON cy => Gamma-hydroxybutyrate + Nicotinamide adenine dinucleotide | cytosol | - | G-10251 or G-10272 or EG11847 | -
_RXN_7746_Rher | PROTON cy + (2S)-2-methyl-3-oxobutanedioic acid => 2-Oxobutanoate + CO2 | cytosol | - | - | -
_2139_RXN_Rher | N2-Acetyl-L-ornithine + Carbamoyl phosphate <=> PROTON cy + (2S)-2-(acetylamino)-5-[(aminocarbonyl)amino]pentanoic acid + Phosphate | cytosol | - | G-9346 | -
_RXN_7933_Rher | (2S)-2-(acetylamino)-5-[(aminocarbonyl)amino]pentanoic acid + H2O => L-Citrulline + Acetate | cytosol | - | G-9347 | -
_41177_RXN_Rher | (3E)-2-oxohex-3-enedioic acid + PROTON cy => (2Z)-2-hydroxypenta-2,4-dienoic acid + CO2 | cytosol | - | G-9773 or G-10165 or G-11252 or G-11545 or G-11246 | -
_2_OXOPENT_4_ENOATE_HYDRATASE_RXN_Rher | (2Z)-2-hydroxypenta-2,4-dienoic acid + H2O => (4S)-4-hydroxy-2-ketopentanoate | cytosol | - | G-2483 or G-519 or G-8867 or G-11247 or G-15004 or M013 | -
_COBALAMIN5PSYN_RXN_Rher | Adenosine-GDP-cobinamide + N1-(5-Phospho-alpha-D-ribosyl)-5,6-dimethylbenzimidazole <=> AdoCbl-5'P + GMP + PROTON cy | cytosol | - | G-10053 or G-503 or G-11345 or EG12150 | -
_RXN_8770_Rher | AdoCbl-5'P + H2O <=> Adenosylcobalamin + Phosphate | cytosol | - | G-10054 or G-11342 or G-11341 or G6349 | -
_RXN_7609_Rher | GMP + H2O => Guanosine + Phosphate | cytosol | - | HS01216 or G3O-30218 or G7742 | -
_RXN0_5199_Rher | Guanosine + Phosphate <=> Guanine + Alpha-D-Ribose 1-phosphate | cytosol | - | HS02151 or G-44360 or G85 or EG10222 or EG12159 | -
_GUANINE_DEAMINASE_RXN_Rher | PROTON cy + H2O + Guanine => Ammonia + Xanthine | cytosol | - | HS04276 or G-17949 or G7502 | -
_RXN0_901_Rher | Xanthine + Nicotinamide adenine dinucleotide + H2O => Urate + Nicotinamide adenine dinucleotide - reduced + PROTON cy | cytosol | - | G-11600 or AT4G34890 or G-10707 or HS08270 or G7487 or G7486 or G7485 | -
_KYNURENINE_3_MONOOXYGENASE_RXN_Rher | L Kynurenine + O2 + Nicotinamide adenine dinucleotide phosphate - reduced + PROTON cy => 3 Hydroxy L kynurenine + H2O + Nicotinamide adenine dinucleotide phosphate | cytosol | - | YBL098W or HS04082 or G-44444 | -
_3_HYDROXY_KYNURENINASE_RXN_Rher | 3 Hydroxy L kynurenine + H2O => PROTON cy + 3 Hydroxyanthranilate + L-Alanine | cytosol | - | YLR231C or G-11454 or HS03952 | -
_113116_RXN_Rher | 3 Hydroxyanthranilate + O2 => (E,E)-2-amino-3-(3-oxoprop-1-enyl)but-2-enedioate | cytosol | - | YJR025C or G-10161 or HS08749 or G-12004 | -
_AMINO_CARBOXYMUCONATE_SEMIALDEHYDE_RXN_Rher | (E,E)-2-amino-3-(3-oxoprop-1-enyl)but-2-enedioate + PROTON cy => (2Z,4E)-2-amino-6-oxohexa-2,4-dienoate + CO2 | cytosol | - | G-10162 or HS14455 or G-12005 | -
_12132_RXN_Rher | (2Z,4E)-2-amino-6-oxohexa-2,4-dienoate + Nicotinamide adenine dinucleotide + H2O => 2-Aminomuconate + Nicotinamide adenine dinucleotide - reduced + 2 PROTON cy | cytosol | - | G-10140 or G-10163 or G-11250 or G-10158 or HS04229 | -
_35995_RXN_Rher | H2O + 2-Aminomuconate => (3E)-2-oxohex-3-enedioic acid + Ammonia | cytosol | - | G-10164 or G-11251 | -
_RXN_8529_Rher | 2-Hydroxymuconate <=> (3E)-2-oxohex-3-enedioic acid | cytosol | - | G-9772 or G-11544 or G-11245 | -
_27713_RXN_Rher | PROTON cy + 1-O-phosphono-alpha-D-mannopyranose + GTP <=> GDP-D-mannose + Diphosphate | cytosol | - | AT2G39770 or G-10182 or G-10184 or G-10181 or EG10161 | -
_GDPMANDEHYDRA_RXN_Rher | GDP-D-mannose => GDP-4-dehydro-6-deoxy-D-mannose + H2O | cytosol | - | AT3G51160 or G-9848 or G-9852 or G-10340 or G-10345 or G-43700 or EG11787 | -
_GDP_6_DEOXY_D_TALOSE_4_DEHYDROGENASE_RXN_Rher | GDP-4-dehydro-6-deoxy-D-mannose + Nicotinamide adenine dinucleotide - reduced + PROTON cy <=> GDP-6-deoxy-D-talose + Nicotinamide adenine dinucleotide | cytosol | - | G-10341 | -
_GDP_4_DEHYDRO_D_RHAMNOSE_REDUCTASE_RXN_Rher | GDP-4-dehydro-6-deoxy-D-mannose + Nicotinamide adenine dinucleotide - reduced + PROTON cy <=> GDP-6-deoxy-D-mannose + Nicotinamide adenine dinucleotide | cytosol | - | G-9851 or G-9853 | -
_RXN_8953_Rher | GDP-4-dehydro-6-deoxy-D-mannose + L-Glutamate <=> GDP-4-amino-4,6-dideoxy-alpha-D-mannose(1-) + 2-Oxoglutarate | cytosol | - | G-10346 | -
_GLUTAMATE_SYNTHASE_NADH_RXN_Rher | 2-Oxoglutarate + L-Glutamine + Nicotinamide adenine dinucleotide - reduced + PROTON cy => 2 L-Glutamate + Nicotinamide adenine dinucleotide | cytosol | - | YDL171C | -
_RXN_13596_Rher | FQYJGWJSECSVLP-AZKAKUJRSA-K + L-Glutamate => (2S,3S,4R,5R,6R)-5-(acetylamino)-4-ammonio-6-({[({[(2R,3S,4R,5R)-5-(2,4-dioxo-3,4-dihydropyrimidin-1(2H)-yl)-3,4-dihydroxytetrahydrofuran-2-yl]methoxy}phosphinato)oxy]phosphinato}oxy)-3-hydroxytetrahydro-2H-pyran-2-carboxylate + 2-Oxoglutarate | cytosol | - | G-15294 | -
_GLUTAMATESYN_RXN_Rher | 2-Oxoglutarate + L-Glutamine + Nicotinamide adenine dinucleotide phosphate - reduced + PROTON cy => 2 L-Glutamate + Nicotinamide adenine dinucleotide phosphate | cytosol | - | EG10403 or EG10404 or G-9964 or G-9965 or G-9961 or G-9960 or G-9959 | -
_GMP_SYN_GLUT_RXN_Rher | (9-D-Ribosylxanthine)-5'-phosphate + H2O + L-Glutamine + ATP <=> 2 PROTON cy + L-Glutamate + GMP + Diphosphate + AMP | cytosol | - | EG10420 or YMR217W | -
_R341_RXN_Rher | 2 ATP + Hydrogenobyrinate + 2 L-Glutamine + 2 H2O <=> 2 ADP + Hydrogenobyrinate a,c diamide + 2 L-Glutamate + 2 PROTON cy + 2 Phosphate | cytosol | - | G-487 | -
_R342_RXN_Rher | Hydrogenobyrinate a,c diamide + Co2+ + ATP + H2O <=> 3 PROTON cy + Cob(II)yrinate a,c diamide + ADP + Phosphate | cytosol | - | G-491 or G-492 or G-504 | -
_RXN_19344_Rher | Cob(II)yrinate a,c diamide + a <=> cob(II)yrinate a,c-diamide-[corrinoid adenosyltranferase] | cytosol | - | G-10061 or G-505 | -
_R343_RXN_Rher | 2 cob(II)yrinate a,c-diamide-[corrinoid adenosyltranferase] + Flavin adenine dinucleotide reduced <=> 2 cob(I)yrinate a,c-diamide-[corrinoid adenosyltranferase] + Flavin adenine dinucleotide oxidized + 2 PROTON cy | cytosol | - | G-10072 or G-11349 | -
_R344_RXN_Rher | 2 ATP + 2 cob(I)yrinate a,c-diamide-[corrinoid adenosyltranferase] <=> 2 Adenosyl cobyrinate a,c diamide + 2 a + 2 Inorganic triphosphate | cytosol | - | G-10061 or G-505 | -
_R345_RXN_Rher | 4 ATP + Adenosyl cobyrinate a,c diamide + 4 L-Glutamine + 4 H2O <=> 4 ADP + Adenosyl-cobyric acid + 4 L-Glutamate + 4 PROTON cy + 4 Phosphate | cytosol | - | G-506 or G-10064 | -
_RXN_6261_Rher | ATP + Adenosyl-cobyric acid + D-1-Aminopropan-2-ol O-phosphate <=> ADP + Adenosyl cobinamide phosphate + Phosphate + PROTON cy | cytosol | - | G-10069 or G-501 or G-11344 | -
_COBINAMIDEKIN_RXN_Rher | 5'-deoxy-5'-adenosylcobinamide + ATP <=> PROTON cy + Adenosyl cobinamide phosphate + ADP | cytosol | - | G-502 or G-10056 | -
_COBINPGUANYLYLTRANS_RXN_Rher | PROTON cy + Adenosyl cobinamide phosphate + GTP <=> Adenosine-GDP-cobinamide + Diphosphate | cytosol | - | G-502 or G-10056 or G-11343 | -
_OROTPDECARB_RXN_Rher | PROTON cy + Orotidine 5'-phosphate => CO2 + UMP | cytosol | - | AT3G54470 or BSU15550 or YEL021W or EG10809 | -
_GLCNACPTRANS_RXN_Rher | UDP-N-acetyl-D-glucosamine + (2Z,6Z,10Z,14Z,18Z,22Z,26Z,30Z,34E,38E)-3,7,11,15,19,23,27,31,35,39,43-undecamethyltetratetraconta-2,6,10,14,18,22,26,30,34,38,42-undecaen-1-yl phosphate <=> Undecaprenyl diphospho N-acetyl-glucosamine + UMP | cytosol | - | BSU35530 or G-17611 or G-44667 or G-44679 or EG10840 | -
_TEICHOICSYN2_RXN_Rher | LFTYTUAZOPRMMI-ZYQOOJPVSA-L + Undecaprenyl diphospho N-acetyl-glucosamine <=> 2-acetamido-4-O-(2-acetamido-2-deoxy-beta-D-mannopyranosyl)-2-deoxy-1-O-{[({[(2Z,6Z,10Z,14Z,18Z,22Z,26Z,30Z,34E,38E)-3,7,11,15,19,23,27,31,35,39,43-undecamethyltetratetraconta-2,6,10,14,18,22,26,30,34,38,42-undecaen-1-yl]oxy}phosphinato)oxy]phosphinato}-alpha-D-glucopyranose + UDP + PROTON cy | cytosol | - | BSU35750 or G-44661 or G-44684 | -
_TEICHOICSYN3_RXN_Rher | 2-acetamido-4-O-(2-acetamido-2-deoxy-beta-D-mannopyranosyl)-2-deoxy-1-O-{[({[(2Z,6Z,10Z,14Z,18Z,22Z,26Z,30Z,34E,38E)-3,7,11,15,19,23,27,31,35,39,43-undecamethyltetratetraconta-2,6,10,14,18,22,26,30,34,38,42-undecaen-1-yl]oxy}phosphinato)oxy]phosphinato}-alpha-D-glucopyranose + CDPglycerol <=> PROTON cy + CPD-5802 + CMP | cytosol | - | BSU35760 or G-44662 or G-44683 | -
_TEICHOICSYN4_RXN_Rher | CPD-5802 + CDPglycerol <=> (Gro-P)n-Gro-P-ManNAc-GlcNAc-PP-undecaprenol + CMP | cytosol | - | BSU35720 or G-44663 | -
_TEICHOICSYN5_RXN_Rher | UDPglucose + (Gro-P)n-Gro-P-ManNAc-GlcNAc-PP-undecaprenol <=> Teichoic-P-Gro-Glc + UDP + PROTON cy | cytosol | - | BSU35730 | -
_DIHYDROOROT_RXN_Rher | PROTON cy + N-Carbamoyl-L-aspartate <=> (S)-Dihydroorotate + H2O | cytosol | - | HS01483 or BSU15500 or YLR420W or EG10806 | -
_ASPCARBTRANS_RXN_Rher | 1-deoxy-1-(N6-lysino)-D-fructose + Carbamoyl phosphate <=> PROTON cy + N-Carbamoyl-L-aspartate + Phosphate | cytosol | - | G-209 or HS01483 or AT3G20330 or BSU15490 or YJL130C or EG10811 or EG10805 | -
_RXN_5901_Rher | Acetoacetyl-CoA + Nicotinamide adenine dinucleotide phosphate - reduced + PROTON cy => (3R)-3-Hydroxybutanoyl-CoA + Nicotinamide adenine dinucleotide phosphate | cytosol | - | G-9969 or G-10357 or G-14621 | -
_RXN1_42_Rher | (3R)-3-Hydroxybutanoyl-CoA <=> Coenzyme A + PHB | cytosol | - | G-9970 or G6751 | -
_31175_RXN_Rher | PHB + H2O => (R)-3-Hydroxybutanoate | cytosol | - | G-12287 | -
_3_HYDROXYBUTYRATE_DEHYDROGENASE_RXN_Rher | (R)-3-Hydroxybutanoate + Nicotinamide adenine dinucleotide => Acetoacetate + Nicotinamide adenine dinucleotide - reduced + PROTON cy | cytosol | - | HS08987 or HS08579 | -
_RXNI_2_Rher | Succinyl-CoA + Acetoacetate => Succinate + Acetoacetyl-CoA | cytosol | - | HP0691 or HP0692 or HS01447 | -
_ACETYL_COA_ACETYLTRANSFER_RXN_Rher | 2 Acetyl-CoA <=> Acetoacetyl-CoA + Coenzyme A | cytosol | - | EG11672 or G-44561 or G-17752 or AT5G48230 or AT5G47720 or G-14620 or G-15031 or G-10356 or G-10255 or HS01167 or HS04399 or G-9968 or YPL028W or G-96 or G-80394 or G-80637 | -
_SUCCCOASYN_RXN_Rher | Succinate + Coenzyme A + ATP <=> Succinyl-CoA + ADP + Phosphate | cytosol | - | G-10133 or G-10132 or G-10138 or G-10137 or HS08877 or HS06116 or G185E-5106 or G185E-5107 or G-18025 or G-18026 or EG10981 or EG10982 | -
_METHYLMALONYL_COA_MUT_RXN_Rher | Succinyl-CoA <=> (R)-Methylmalonyl-CoA | cytosol | - | G-9958 or G-9957 or G-10362 or G-10487 or G-10486 or G-15077 or G-15078 or HS07322 or EG11444 | -
_METHYLMALONYL_COA_EPIM_RXN_Rher | (R)-Methylmalonyl-CoA <=> (S)-Methylmalonyl-CoA | cytosol | - | G-9956 or G-10485 or G-15072 or HS13124 or G-43891 | -
_RXN_8807_Rher | Succinate + Acetyl-CoA => Succinyl-CoA + Acetate | cytosol | - | G-10131 or G-10253 or G-15976 or G-17807 | -
_RXN_9224_Rher | 2-[(2E,6E,10E,14E,18E,22E)-3,7,11,15,19,23,27-heptamethyloctacosa-2,6,10,14,18,22,26-heptaen-1-yl]phenol + O2 + Nicotinamide adenine dinucleotide phosphate - reduced + PROTON cy => 2-heptaprenyl-6-hydroxyphenol + H2O + Nicotinamide adenine dinucleotide phosphate | cytosol | - | - | -
_RXN_9223_Rher | PROTON cy + 3-[(2E,6E,10E,14E,18E,22E)-3,7,11,15,19,23,27-heptamethyloctacosa-2,6,10,14,18,22,26-heptaen-1-yl]-4-hydroxybenzoic acid => 2-[(2E,6E,10E,14E,18E,22E)-3,7,11,15,19,23,27-heptamethyloctacosa-2,6,10,14,18,22,26-heptaen-1-yl]phenol + CO2 | cytosol | - | - | -
_RXN_9226_Rher | 2-[(2E,6E,10E,14E,18E,22E)-3,7,11,15,19,23,27-heptamethyloctacosa-2,6,10,14,18,22,26-heptaen-1-yl]-6-methoxyphenol + O2 + Nicotinamide adenine dinucleotide phosphate - reduced + PROTON cy => 2-[(2E,6E,10E,14E,18E,22E)-3,7,11,15,19,23,27-heptamethyloctacosa-2,6,10,14,18,22,26-heptaen-1-yl]-6-methoxybenzene-1,4-diol + H2O + Nicotinamide adenine dinucleotide phosphate | cytosol | - | - | -
_RXN_9238_Rher | 3-nonaprenyl-4-hydroxybenzoic acid + PROTON cy => 2-[(2E,6E,10E,14E,18E,22E,26E,30E)-3,7,11,15,19,23,27,31,35-nonamethylhexatriaconta-2,6,10,14,18,22,26,30,34-nonaen-1-yl]phenol + CO2 | cytosol | - | - | -
_RXN_9239_Rher | 2-[(2E,6E,10E,14E,18E,22E,26E,30E)-3,7,11,15,19,23,27,31,35-nonamethylhexatriaconta-2,6,10,14,18,22,26,30,34-nonaen-1-yl]phenol + O2 + Nicotinamide adenine dinucleotide phosphate - reduced + PROTON cy => 2-nonaprenyl-6-hydroxyphenol + H2O + Nicotinamide adenine dinucleotide phosphate | cytosol | - | G-55023 | -
_RXN_9241_Rher | 2-methoxy-6-(all-trans-nonaprenyl)phenol + O2 + Nicotinamide adenine dinucleotide phosphate - reduced + PROTON cy => 2-methoxy-6-[(2E,6E,10E,14E,18E,22E,26E,30E)-3,7,11,15,19,23,27,31,35-nonamethylhexatriaconta-2,6,10,14,18,22,26,30,34-nonaen-1-yl]benzene-1,4-diol + H2O + Nicotinamide adenine dinucleotide phosphate | cytosol | - | G-55023 | -
_RXN_9232_Rher | 2-[(2E,6E,10E,14E,18E,22E,26E,30E,34E)-3,7,11,15,19,23,27,31,35,39-decamethyltetraconta-2,6,10,14,18,22,26,30,34,38-decaen-1-yl]phenol + O2 + Nicotinamide adenine dinucleotide phosphate - reduced + PROTON cy => 2-decaprenyl-6-hydroxyphenol + H2O + Nicotinamide adenine dinucleotide phosphate | cytosol | - | G-55029 | -
_RXN_9231_Rher | PROTON cy + 3-Decaprenyl-4-hydroxybenzoate => 2-[(2E,6E,10E,14E,18E,22E,26E,30E,34E)-3,7,11,15,19,23,27,31,35,39-decamethyltetraconta-2,6,10,14,18,22,26,30,34,38-decaen-1-yl]phenol + CO2 | cytosol | - | G-55026 | -
_RXN_9234_Rher | 2-[(2E,6E,10E,14E,18E,22E,26E,30E,34E)-3,7,11,15,19,23,27,31,35,39-decamethyltetraconta-2,6,10,14,18,22,26,30,34,38-decaen-1-yl]-6-methoxyphenol + O2 + Nicotinamide adenine dinucleotide phosphate - reduced + PROTON cy => 2-[(2E,6E,10E,14E,18E,22E,26E,30E,34E)-3,7,11,15,19,23,27,31,35,39-decamethyltetraconta-2,6,10,14,18,22,26,30,34,38-decaen-1-yl]-6-methoxybenzene-1,4-diol + H2O + Nicotinamide adenine dinucleotide phosphate | cytosol | - | G-55029 | -
_GLYRIBONUCSYN_RXN_Rher | 5-Phospho-beta-D-ribosylamine + ATP + Glycine <=> PROTON cy + ADP + Phosphate + N1-(5-Phospho-D-ribosyl)glycinamide | cytosol | - | YGL234W or HS08358 or EG10792 | -
_H2PTERIDINEPYROPHOSPHOKIN_RXN_Rher | 6-hydroxymethyl dihydropterin + ATP <=> PROTON cy + 6-hydroxymethyl-dihydropterin pyrophosphate + AMP | cytosol | - | G-6819 or G-15929 or G-34502 or EG11374 | -
_H2PTEROATESYNTH_RXN_Rher | 6-hydroxymethyl-dihydropterin pyrophosphate + 4-Aminobenzoate => 4-{[(2-amino-4-oxo-3,4,7,8-tetrahydropteridin-6-yl)methyl]amino}benzoate + Diphosphate | cytosol | - | G-6819 or G-34502 or EG50011 | -
_SHIKIMATE_5_DEHYDROGENASE_RXN_Rher | PROTON cy + 3-Dehydroshikimate + Nicotinamide adenine dinucleotide phosphate - reduced => Shikimate + Nicotinamide adenine dinucleotide phosphate | cytosol | - | G-282 or YDR127W or AT3G06350 or G-34510 or EG10077 | -
_SHIKIMATE_KINASE_RXN_Rher | Shikimate + ATP => PROTON cy + Shikimate 5-phosphate + ADP | cytosol | - | G-283 or YDR127W or AT2G21940 or AT4G39540 or G-34509 or EG10081 or EG10082 | -
_DALADALALIG_RXN_Rher | ATP + 2 D-Alanine <=> ADP + D-Alanyl-D-alanine + PROTON cy + Phosphate | cytosol | - | G185E-7236 or G-11847 or EG10214 or EG10213 | -
_UDP_NACMURALGLDAPAALIG_RXN_Rher | UDP-N-acetylmuramoyl-L-alanyl-D-gamma-glutamyl-meso-2,6-diaminopimelate + D-Alanyl-D-alanine + ATP <=> PROTON cy + UDP-N-acetylmuramoyl-L-alanyl-D-glutamyl-meso-2,6-diaminopimeloyl-D-alanyl-D-alanine + Phosphate + ADP | cytosol | - | G185E-6365 or EG10622 | -
_PHOSNACMURPENTATRANS_RXN_Rher | UDP-N-acetylmuramoyl-L-alanyl-D-glutamyl-meso-2,6-diaminopimeloyl-D-alanyl-D-alanine + (2Z,6Z,10Z,14Z,18Z,22Z,26Z,30Z,34E,38E)-3,7,11,15,19,23,27,31,35,39,43-undecamethyltetratetraconta-2,6,10,14,18,22,26,30,34,38,42-undecaen-1-yl phosphate <=> Undecaprenyl-diphospho-N-acetylmuramoyl-L-alanyl-D-glutamyl-meso-2,6-diaminopimeloyl-D-alanyl-D-alanine + UMP | cytosol | - | EG10604 | -
_NACGLCTRANS_RXN_Rher | Undecaprenyl-diphospho-N-acetylmuramoyl-L-alanyl-D-glutamyl-meso-2,6-diaminopimeloyl-D-alanyl-D-alanine + UDP-N-acetyl-D-glucosamine <=> PROTON cy + C6 + UDP | cytosol | - | EG10623 | -
_111127_RXN_Rher | (4S)-4,6-Dihydroxy-2,5-dioxohexanoate + Nicotinamide adenine dinucleotide - reduced + PROTON cy <=> 2-Dehydro-3-deoxy-D-gluconate + Nicotinamide adenine dinucleotide | cytosol | - | G-12012 or G-43934 or G-44176 or EG12361 | -
_41186_RXN_Rher | PROTON cy + L-2,4-Diaminobutanoate => 1,3-DIAMINOPROPANE + CO2 | cytosol | - | G-11912 or G-9 or G-12135 or G-58272 | -
_RXN_11565_Rher | L-Aspartate 4-semialdehyde + 1,3-DIAMINOPROPANE + Nicotinamide adenine dinucleotide phosphate - reduced + PROTON cy => (2S)-2-ammonio-4-[(3-ammoniopropyl)ammonio]butanoate + Nicotinamide adenine dinucleotide phosphate + H2O | cytosol | - | G-12133 or G-55123 | -
_RXN_9380_Rher | PROTON cy + (2S)-2-ammonio-4-[(3-ammoniopropyl)ammonio]butanoate => 1,7-diamino-4-azaheptane + CO2 | cytosol | - | G-10629 or G-12134 or G-12136 | -
_RXN0_4022_Rher | 7-cyano-7-carbaguanine + 2 Nicotinamide adenine dinucleotide phosphate - reduced + 3 PROTON cy <=> 7-aminomethyl-7-deazaguanine + 2 Nicotinamide adenine dinucleotide phosphate | cytosol | - | G7452 | -
_RXN0_1321_Rher | Guanine34-in-tRNAs + 7-aminomethyl-7-deazaguanine <=> a 7-aminomethyl-7-deazaguanine at position 34 of a tRNA containing GUN anticodon + Guanine | cytosol | - | G12WB-2962 or EG10996 | -
_RXN_12093_Rher | 7-deaza-7-carboxyguanine + Ammonia + ATP <=> PROTON cy + 7-cyano-7-carbaguanine + ADP + Phosphate + H2O | cytosol | - | BSU13720 or G6245 | -
_RXN0_6575_Rher | PROTON cy + 6-carboxy-5,6,7,8-tetrahydropterin => 7-deaza-7-carboxyguanine + Ammonia | cytosol | - | BSU13740 | -
_RXN_12235_Rher | CPD-13163 + Acetyl-CoA <=> PROTON cy + GDP-2,4-diacetamido-2,4,6-trideoxy-alpha-D-glucopyranose(2-) + Coenzyme A | cytosol | - | G-12620 | -
_RXN_12236_Rher | GDP-2,4-diacetamido-2,4,6-trideoxy-alpha-D-glucopyranose(2-) + H2O => 2,4-diacetamido-2,4,6-trideoxy-alpha-D-mannopyranose + GDP + PROTON cy | cytosol | - | G-12621 | -
_RXN_12238_Rher | 2,4-diacetamido-2,4,6-trideoxy-alpha-D-mannopyranose + Phosphoenolpyruvate + H2O => (6S)-5-acetamido-6-[(1R,2R)-1-acetamido-2-hydroxypropyl]-3,5-dideoxy-alpha-L-threo-hex-2-ulopyranosonate + Phosphate | cytosol | - | G-12622 or G-15417 | -
_RXN_12239_Rher | CTP + (6S)-5-acetamido-6-[(1R,2R)-1-acetamido-2-hydroxypropyl]-3,5-dideoxy-alpha-L-threo-hex-2-ulopyranosonate => CMP-N,N-diacetyllegionaminate + Diphosphate | cytosol | - | G-12623 or G-15418 | -
_RXN_9789_Rher | Thi-S + ATP + PROTON cy <=> Adenylated-ThiS-Proteins + Diphosphate | cytosol | - | BSU11700 or EG11587 | -
_RXN_9788_Rher | Adenylated-ThiS-Proteins + 2 Reduced ferredoxin + Sulfurylated-ThiI => AMP + 2 Oxidized ferredoxin + Sulfur-Carrier-Proteins-ThiI + Thiocarboxyadenylated-ThiS-Proteins | cytosol | - | G6238 or EG11587 | -
_RXN_14382_Rher | L-Cysteine-Desulfurase-persulfide + Sulfur-Carrier-Proteins-ThiI => Cysteine-Desulfurase-L-cysteine + Sulfurylated-ThiI | cytosol | - | G7325 | -
_RXN0_308_Rher | L-Cysteine + Cysteine-Desulfurase-L-cysteine <=> L-Alanine + L-Cysteine-Desulfurase-persulfide | cytosol | - | HS01304 or BSU29590 or G-55020 or G7325 | -
_ALANINE__TRNA_LIGASE_RXN_Rher | TRNA(Ala) + L-Alanine + ATP <=> L-Alanyl-tRNA(Ala) + Diphosphate + AMP | cytosol | - | EG10034 | -
_ALANINE_AMINOTRANSFERASE_RXN_Rher | L-Glutamate + Pyruvate <=> 2-Oxoglutarate + L-Alanine | cytosol | - | G-9184 or AT1G70580 or AT1G23310 or G-15380 or HS09332 or HS09610 or G7242 or G7184 or G0-9281 | -
_GLUTAMATE_DEHYDROGENASE_NADP__RXN_Rher | Nicotinamide adenine dinucleotide - reduced + 2-Oxoglutarate + Ammonia + PROTON cy => Nicotinamide adenine dinucleotide + H2O + L-Glutamate | cytosol | - | G-205 or HS07548 or HS00018 or G-11934 | -
_RXN_15003_Rher | L-Glutamate + LysW-C-Terminal-L-Glutamate + ATP => LysW-L-glutamate + ADP + Phosphate + PROTON cy | cytosol | - | G-17812 | -
_RXN_15005_Rher | LysW-L-glutamate + ATP => LysW-L-glutamate-5-phosphate + ADP | cytosol | - | G-17813 | -
_RXN_15006_Rher | LysW-L-glutamate-5-phosphate + Nicotinamide adenine dinucleotide phosphate - reduced + PROTON cy => LysW-L-glutamate 5-semialdehyde + Nicotinamide adenine dinucleotide phosphate + Phosphate | cytosol | - | G-17814 | -
_RXN_13198_Rher | Propanal + Nicotinamide adenine dinucleotide - reduced + PROTON cy => 1-Propanol + Nicotinamide adenine dinucleotide | cytosol | - | STM2052 or G3O-32155 | -
_RXN_13585_Rher | (2S,3S,4R,5R,6R)-5-acetamido-6-({[({[(2R,3S,4R,5R)-5-(2,4-dioxo-3,4-dihydropyrimidin-1(2H)-yl)-3,4-dihydroxytetrahydrofuran-2-yl]methoxy}phosphinato)oxy]phosphinato}oxy)-3,4-dihydroxytetrahydro-2H-pyran-2-carboxylate + Nicotinamide adenine dinucleotide <=> FQYJGWJSECSVLP-AZKAKUJRSA-K + Nicotinamide adenine dinucleotide - reduced + PROTON cy | cytosol | - | G-15293 | -
_RXN_13589_Rher | (2S,3S,4R,5R,6R)-5-(acetylamino)-4-ammonio-6-({[({[(2R,3S,4R,5R)-5-(2,4-dioxo-3,4-dihydropyrimidin-1(2H)-yl)-3,4-dihydroxytetrahydrofuran-2-yl]methoxy}phosphinato)oxy]phosphinato}oxy)-3-hydroxytetrahydro-2H-pyran-2-carboxylate + Acetyl-CoA <=> GZLIMKLKXDFTJR-LTMKHLKMSA-N + Coenzyme A + PROTON cy | cytosol | - | G-15295 | -
_51323_RXN_Rher | GZLIMKLKXDFTJR-LTMKHLKMSA-N <=> GZLIMKLKXDFTJR-ZVWGYSLJSA-N | cytosol | - | G-15296 | -
_111136_RXN_Rher | 2 Nicotinamide adenine dinucleotide + UDP-N-acetyl-D-glucosamine + H2O <=> 2 Nicotinamide adenine dinucleotide - reduced + 3 PROTON cy + (2S,3S,4R,5R,6R)-5-acetamido-6-({[({[(2R,3S,4R,5R)-5-(2,4-dioxo-3,4-dihydropyrimidin-1(2H)-yl)-3,4-dihydroxytetrahydrofuran-2-yl]methoxy}phosphinato)oxy]phosphinato}oxy)-3,4-dihydroxytetrahydro-2H-pyran-2-carboxylate | cytosol | - | G-15292 or G-17654 | -
_RXN_13615_Rher | Decanoyl CoA + ETF-Oxidized + PROTON cy => Trans-Dec-2-enoyl-CoA + ETF-Reduced | cytosol | - | G-15308 or HS04089 | -
_RXN_13616_Rher | Trans-Dec-2-enoyl-CoA + H2O => (S)-3-Hydroxydecanoyl-CoA | cytosol | - | G-15310 | -
_RXN_12490_Rher | (S)-3-Hydroxydecanoyl-CoA + Nicotinamide adenine dinucleotide => 3-Oxodecanoyl-CoA + Nicotinamide adenine dinucleotide - reduced + PROTON cy | cytosol | - | G-15310 | -
_RXN_13617_Rher | 3-Oxodecanoyl-CoA + Coenzyme A => Octanoyl-CoA (n-C8:0CoA) + Acetyl-CoA | cytosol | - | G-15309 | -
_TDPFUCACTRANS_RXN_Rher | UIVJXHWSIFBBCY-FQLHZTMTSA-M + Acetyl-CoA <=> PROTON cy + YHXQWYBLXUELDA-HYPDDMKDSA-L + Coenzyme A | cytosol | - | EG11455 | -
_RXN_7657_Rher | PROTON cy + 2 methylpropanal + Nicotinamide adenine dinucleotide - reduced <=> Isobutyl alcohol + Nicotinamide adenine dinucleotide | cytosol | - | YDL168W or YOL086C or YMR303C or YMR083W or YGL256W or YBR145W | -
_RXN_7643_Rher | 3-Methyl-2-oxobutanoate + PROTON cy => 2 methylpropanal + CO2 | cytosol | - | G-10082 or YGR087C or YLR134W or YLR044C | -
_ACETOLACTREDUCTOISOM_RXN_Rher | (S)-2-Acetolactate + Nicotinamide adenine dinucleotide phosphate - reduced + PROTON cy => (R)-2,3-Dihydroxy-3-methylbutanoate + Nicotinamide adenine dinucleotide phosphate | cytosol | - | G-34522 or EG10495 | -
_DIHYDROXYISOVALDEHYDRAT_RXN_Rher | (R)-2,3-Dihydroxy-3-methylbutanoate => 3-Methyl-2-oxobutanoate + H2O | cytosol | - | G-9240 or G-34523 or EG10496 | -
_2_ISOPROPYLMALATESYN_RXN_Rher | 3-Methyl-2-oxobutanoate + Acetyl-CoA + H2O <=> PROTON cy + 3-Carboxy-3-hydroxy-4-methylpentanoate + Coenzyme A | cytosol | - | EG11226 | -
_3_ISOPROPYLMALISOM_RXN_Rher | 3-Carboxy-3-hydroxy-4-methylpentanoate <=> 2-Isopropylmaleate + H2O | cytosol | - | G-9233 or G-9232 or G-10404 or G-10403 or G-14983 | -
_RXN_8991_Rher | 2-Isopropylmaleate + H2O <=> 3-Carboxy-2-hydroxy-4-methylpentanoate | cytosol | - | G-9233 or G-9232 or G-10404 or G-10403 | -
_3_ISOPROPYLMALDEHYDROG_RXN_Rher | 3-Carboxy-2-hydroxy-4-methylpentanoate + Nicotinamide adenine dinucleotide <=> 3-Carboxy-4-methyl-2-oxopentanoate + Nicotinamide adenine dinucleotide - reduced + PROTON cy | cytosol | - | YCL018W or AT5G14200 or G-9234 or G-10405 or G-16018 or G6986 or EG11577 | -
_RXN_7800_Rher | PROTON cy + 3-Carboxy-4-methyl-2-oxopentanoate => 4-Methyl-2-oxopentanoate + CO2 | cytosol | - | YCL018W or AT5G14200 or G-9234 or G-10405 or G-16018 or G6986 or EG11577 | -
_ACETOLACTSYN_RXN_Rher | PROTON cy + 2 Pyruvate => (S)-2-Acetolactate + CO2 | cytosol | - | G-6663 or G-9238 or G-9236 or G-11666 or G-34518 or G-34519 or EG10501 or G8221 or EG10502 or EG10494 or EG10499 or EG10500 | -
_ACETOLACTATE_DECARBOXYLASE_RXN_Rher | PROTON cy + (S)-2-Acetolactate => R Acetoin + CO2 | cytosol | - | G-6681 or G-6682 or G-15409 | -
_RR_BUTANEDIOL_DEHYDROGENASE_RXN_Rher | R Acetoin + Nicotinamide adenine dinucleotide - reduced + PROTON cy <=> (2R,3R)-butane-2,3-diol + Nicotinamide adenine dinucleotide | cytosol | - | YAL060W | -
_RXN_11035_Rher | R Acetoin + Nicotinamide adenine dinucleotide - reduced + PROTON cy <=> (2R,3S)-butane-2,3-diol + Nicotinamide adenine dinucleotide | cytosol | - | G-6713 or G-17774 | -
_RXN_11034_Rher | (3S)-3-hydroxybutan-2-one + Nicotinamide adenine dinucleotide - reduced + PROTON cy <=> (2R,3S)-butane-2,3-diol + Nicotinamide adenine dinucleotide | cytosol | - | YAL060W | -
_RXN_6081_Rher | (S)-2-Acetolactate + A + PROTON cy => Diacetyl + CO2 + A(H2) | cytosol | - | - | -
_RXN_11036_Rher | Diacetyl + Nicotinamide adenine dinucleotide - reduced + PROTON cy => R Acetoin + Nicotinamide adenine dinucleotide | cytosol | - | YAL060W | -
_RXN_11032_Rher | Diacetyl + Nicotinamide adenine dinucleotide - reduced + PROTON cy => (3S)-3-hydroxybutan-2-one + Nicotinamide adenine dinucleotide | cytosol | - | G-6713 or G-6763 or G-17774 or EG12133 | -
_SS_BUTANEDIOL_DEHYDROGENASE_RXN_Rher | (3S)-3-hydroxybutan-2-one + Nicotinamide adenine dinucleotide - reduced + PROTON cy <=> (2S,3S)-butane-2,3-diol + Nicotinamide adenine dinucleotide | cytosol | - | G-6763 or G-6731 or G-17774 | -
_RXN_9228_Rher | 2-methoxy-3-methyl-6-all-trans-heptaprenyl-1,4-benzoquinol + O2 + A(H2) <=> 2-heptaprenyl-3-methyl-5-hydroxy-6-methoxy-1,4-benzoquinol + H2O + A | cytosol | - | - | -
_RXN_9243_Rher | 2-methoxy-3-methyl-6-all-trans-nonaprenyl-1,4-benzoquinol + O2 + A(H2) <=> 3-demethylubiquinol-9 + H2O + A | cytosol | - | G-10591 or G-10592 | -
_RXN_9236_Rher | 2-decaprenyl-6-methoxy-3-methyl-1,4-benzoquinol + O2 + A(H2) <=> 2-decaprenyl-5-hydroxy-6-methoxy-3-methyl-1,4-benzoquinol + H2O + A | cytosol | - | HS09521 or G-55031 | -
_RXN_12104_Rher | an epoxyqueuosine at position 34 of a tRNA containing GUN anticodon + A(H2) <=> a queuosine34 in tRNA + A + H2O | cytosol | - | G12WB-675 or HP0100 or G7843 | -
_OCTAPRENYL_METHYL_METHOXY_BENZOQ_OH_RXN_Rher | 2-Octaprenyl-3-methyl-6-methoxy- 1,4-benzoquinol + O2 + A(H2) <=> 2-Octaprenyl-3-methyl-5-hydroxy-6-methoxy-1,4-benzoquinol + H2O + A | cytosol | - | G-55024 or G6365 | -
_RXN_15198_Rher | Tyramine + A + H2O => 4-Hydroxyphenylacetaldehyde + A(H2) + Ammonia | cytosol | - | - | -
_RXN_15339_Rher | a trans-delta20-39-hydroxy-40-methyl-C60:1-[acp] + A <=> a trans-delta20-39-oxo-40-methyl-C60:1-[acp] + A(H2) | cytosol | - | G185E-4279 | -
_RXN_15338_Rher | a cis-delta21-39-hydroxy-40-methyl-C59:1-[acp] + A <=> a cis-delta21-39-oxo-40-methyl-C59:1-[acp] + A(H2) | cytosol | - | G185E-4279 | -
_RXN1G_1530_Rher | 3-oxo-C87-trans-keto-mycolate-pks13 + A(H2) <=> C87-trans-keto-mycolate-pks13 + A | cytosol | - | G185E-6745 | -
_RXN1G_1529_Rher | 3-oxo-C86-cis-keto-mycolate-pks13 + A(H2) <=> C86-cis-keto-mycolate-pks13 + A | cytosol | - | G185E-6745 | -
_RXN1G_1528_Rher | 3-oxo-C86-trans-methoxy-mycolate-pks13 + A(H2) <=> C86-trans-methoxy-mycolate-pks13 + A | cytosol | - | G185E-6745 | -
_RXN1G_1527_Rher | 3-oxo-C85-cis-methoxy-mycolate-pks13 + A(H2) <=> C85-cis-methoxy-mycolate-pks13 + A | cytosol | - | G185E-6745 | -
_RXN1G_1486_Rher | 3-oxo-C78-alpha-mycolate-pks13 + A(H2) <=> C78-alpha-mycolate-pks13 + A | cytosol | - | G185E-6745 | -
_RXN_11738_Rher | 2-hydroxy-3-sulfopropanoic acid + A <=> 3spyr + A(H2) | cytosol | - | G-12225 | -
_RXN_11737_Rher | 3spyr + L-Glutamate => L-Cysteate + 2-Oxoglutarate | cytosol | - | G-12235 or G-12236 | -
_PUTTRANSAM_RXN_Rher | Putrescine + 2-Oxoglutarate => 4-Aminobutanal + L-Glutamate | cytosol | - | G7596 | -
_AMINOBUTDEHYDROG_RXN_Rher | 4-Aminobutanal + Nicotinamide adenine dinucleotide + H2O => 4-Aminobutanoate + Nicotinamide adenine dinucleotide - reduced + 2 PROTON cy | cytosol | - | G-5 or AT3G48170 or HS06992 or EG10036 or G6755 | -
_RXN0_723_Rher | Formate + CTP + PROTON cy => DCTP + CO2 + H2O | cytosol | - | EG11417 | -
_DCDPKIN_RXN_Rher | DCDP + ATP <=> DCTP + ADP | cytosol | - | HS04463 or HS00300 or AT4G09320 or YKL067W or EG10650 or EG10032 | -
_DCTP_DEAM_RXN_Rher | PROTON cy + H2O + DCTP => Ammonia + DUTP | cytosol | - | G-12116 or EG11418 | -
_DUTP_PYROP_RXN_Rher | DUTP + H2O => PROTON cy + DUMP + Diphosphate | cytosol | - | G-12118 or HS05235 or AT3G46940 or G7164 or EG10251 | -
_RXN0_724_Rher | Formate + UTP + PROTON cy => DUTP + CO2 + H2O | cytosol | - | EG11417 | -
_DUDPKIN_RXN_Rher | DUDP + ATP <=> DUTP + ADP | cytosol | - | HS04463 or HS00300 or AT4G09320 or YKL067W or EG10650 | -
_THYKI_RXN_Rher | Thymidine + ATP <=> PROTON cy + DTMP + ADP | cytosol | - | G-15530 or HS09420 or HS09657 or AT5G23070 or AT3G07800 or GJAJ-5254 or EG10994 | -
_CYTIDEAM_RXN_Rher | PROTON cy + H2O + Deoxycytidine => Deoxyuridine + Ammonia | cytosol | - | HS08334 or AT2G19570 or YLR245C or BSU25300 or EG10137 | -
_DURIDKI_RXN_Rher | Deoxyuridine + ATP => PROTON cy + DUMP + ADP | cytosol | - | G-15530 or HS09420 or HS09657 or AT5G23070 or AT3G07800 or AT1G72040 or GJAJ-5254 or EG10994 | -
_RXN0_745_Rher | Formate + ATP + PROTON cy => CO2 + DATP + H2O | cytosol | - | EG11417 | -
_DADPKIN_RXN_Rher | DADP + ATP <=> DATP + ADP | cytosol | - | HS04463 or HS00300 or AT4G09320 or YKL067W or EG10650 | -
_BM_DNA_Rher | 9.84175e-06 DATP + 9.84175e-06 DTTP + 1.12544e-05 DCTP + 1.17544e-05 DGTP => DNA | cytosol | - | - | -
_RXN0_746_Rher | Formate + GTP + PROTON cy => DGTP + CO2 + H2O | cytosol | - | EG11417 | -
_DGDPKIN_RXN_Rher | DGDP + ATP <=> DGTP + ADP | cytosol | - | HS04463 or HS00300 or AT4G09320 or YKL067W or EG10650 or EG10032 | -
_MANNONOXIDOREDUCT_RXN_Rher | D-Fructuronate + Nicotinamide adenine dinucleotide - reduced + PROTON cy <=> D-Mannonate + Nicotinamide adenine dinucleotide | cytosol | - | G-15947 or EG20248 | -
_MANNONDEHYDRAT_RXN_Rher | D-Mannonate => H2O + 2-Dehydro-3-deoxy-D-gluconate | cytosol | - | G-15948 or EG11066 | -